Organism: Citrobacter koseri ATCC BAA-895
Category: Metabolite Pathway / Metabolic
Propagated by homology from SMP0000927

## Description
The biosynthesis of purine nucleotides is a complex process that begins with a phosphoribosyl pyrophosphate. This compound interacts with water and L-glutamine through a amidophosphoribosyl transferase resulting in a pyrophosphate, L-glutamic acid and a 5-phosphoribosylamine. The latter compound proceeds to interact with a glycine through an ATP driven phosphoribosylamine-glycine ligase resulting in the addition of glycine to the compound. This reaction releases an ADP, a phosphate, a hydrogen ion and a N1-(5-phospho-β-D-ribosyl)glycinamide. The latter compound interacts with formic acid, through an ATP driven phosphoribosylglycinamide formyltransferase 2 resulting in a phosphate, an ADP, a hydrogen ion and a 5-phosphoribosyl-N-formylglycinamide. The latter compound interacts with L-glutamine, and water through an ATP-driven phosphoribosylformylglycinamide synthetase resulting in a release of a phosphate, an ADP, a hydrogen ion, a L-glutamic acid and a 2-(formamido)-N1-(5-phospho-D-ribosyl)acetamidine. The latter compound interacts with an ATP driven phosphoribosylformylglycinamide cyclo-ligase resulting in a release of ADP, a phosphate, a hydrogen ion and a 5-aminoimidazole ribonucleotide. The latter compound interacts with a hydrogen carbonate through an ATP driven N5-carboxyaminoimidazole ribonucleotide synthetase resulting in a release of a phosphate, an ADP, a hydrogen ion and a N5-carboxyaminoimidazole ribonucleotide.The latter compound then interacts with a N5-carboxyaminoimidazole ribonucleotide mutase resulting in a 5-amino-1-(5-phospho-D-ribosyl)imidazole-4-carboxylate. This compound interacts with an L-aspartic acid through an ATP driven phosphoribosylaminoimidazole-succinocarboxamide synthase resulting in a phosphate, an ADP, a hydrogen ion and a SAICAR. SAICAR interacts with an adenylosuccinate lyase resulting in a fumaric acid and an AICAR. AICAR interacts with a formyltetrahydrofolate through a AICAR transformylase / IMP cyclohydrolase resulting in a release of a tetrahydropterol mono-l-glutamate and a FAICAR. The latter compound, FAICAR, interacts in a reversible reaction through a AICAR transformylase / IMP cyclohydrolase resulting in a release of water and Inosinic acid. Inosinic acid can be metabolized to produce dGTP and dATP three different methods each. dGTP: Inosinic acid, water and NAD are processed by IMP dehydrogenase resulting in a release of NADH, a hydrogen ion and Xanthylic acid. Xanthylic acid interacts with L-glutamine, and water through an ATP driven GMP synthetase resulting in pyrophosphate, AMP, L-glutamic acid, a hydrogen ion and Guanosine monophosphate. The latter compound is the phosphorylated by reacting with an ATP driven guanylate kinase resulting in a release of ADP and a Gaunosine diphosphate. Guanosine diphosphate can be metabolized in three different ways: 1.-Guanosine diphosphate is phosphorylated by an ATP-driven nucleoside diphosphate kinase resulting in an ADP and a Guanosine triphosphate. This compound interacts with a reduced flavodoxin protein through a ribonucleoside-triphosphate reductase resulting in a oxidized flavodoxin a water moleculer and a dGTP 2.-Guanosine diphosphate interacts with a reduced NrdH glutaredoxin-like proteins through a ribonucleoside-diphosphate reductase 2 resulting in the release of an oxidized NrdH glutaredoxin-like protein, a water molecule and a dGDP. The dGDP is then phosphorylated by interacting with an ATP-driven nucleoside diphosphate kinase resulting in an ADP and dGTP. 3.-Guanosine diphosphate interacts with a reduced thioredoxin ribonucleoside diphosphate reductase 1 resulting in a release of a water molecule, an oxidized thioredoxin and a dGDP. The dGDP is then phosphorylated by interacting with an ATP-driven nucleoside diphosphate kinase resulting in an ADP and dGTP. dATP: Inosinic acid interacts with L-aspartic acid through an GTP driven adenylosuccinate synthase results in the release of GDP, a hydrogen ion, a phosphate and N(6)-(1,2-dicarboxyethyl)AMP. The latter compound is then cleaved by a adenylosuccinate lyase resulting in a fumaric acid and an Adenosine monophosphate. This compound is then phosphorylated by an adenylate kinase resulting in the release of ATP and an adenosine diphosphate. Adenosine diphosphate can be metabolized in three different ways: 1.-Adenosine diphosphate is involved in a reversible reaction by interacting with a hydrogen ion and a phosphate through a ATP synthase / thiamin triphosphate synthase resulting in a hydrogen ion, a water molecule and an Adenosine triphosphate. The adenosine triphosphate interacts with a reduced flavodoxin through a ribonucleoside-triphosphate reductase resulting in an oxidized flavodoxin, a water molecule and a dATP 2.- Adenosine diphosphate interacts with an reduced thioredoxin through a ribonucleoside diphosphate reductase 1 resulting in a release of a water molecule, a oxidized thioredoxin and a dADP. The dADP is then phosphorylated by a nucleoside diphosphate kinase resulting in the release of ADP and a dATP 3.- Adenosine diphosphate interacts with an reduced NrdH glutaredoxin-like protein through a ribonucleoside diphosphate reductase 2 resulting in a release of a water molecule, a oxidized glutaredoxin-like protein and a dADP. The dADP is then phosphorylated by a nucleoside diphosphate kinase resulting in the release of ADP and a dATP

Pathway: Purine Nucleotides De Novo Biosynthesis (SMP0440584)